Aminosugar metabolism in Citrobacter youngae ATCC 29220
Subsystem of AGORA 1.03 Citrobacter youngae ATCC 29220, a genome-scale metabolic model of Citrobacter youngae ATCC 29220. It holds 14 reactions and 16 genes.

- N-acetyl-D-glucosamine + ATP => N-acetyl-D-glucosamine 6-phosphate(2-) + ADP + H+ in the cytosol. N-Acetylglucosamine Kinase (EC 2.7.1.59), no gene assigned.
- N-acetyl-D-glucosamine 6-phosphate(2-) + H2O => acetate + D-Glucosamine 6-phosphate in the cytosol. N-Acetylglucosamine-6-Phosphate Deacetylase (EC 3.5.1.25), encoded by 500640.5.peg.3177 or 500640.5.peg.3813.
- D-Glucosamine 6-phosphate + H2O => D-Fructose 6-phosphate + Ammonium in the cytosol. Glucosamine-6-Phosphate Deaminase (EC 3.5.99.6), encoded by 500640.5.peg.3178.
- D-Fructose 6-phosphate + L-glutamine => D-Glucosamine 6-phosphate + L-glutamate(1-) in the cytosol. Glutamine-Fructose-6-Phosphate Transaminase (EC 2.6.1.16), encoded by 500640.5.peg.29 or 500640.5.peg.755 or 500640.5.peg.756.
- N-acetyl-D-mannosamine 6-phosphate(2-) <=> N-acetyl-D-glucosamine 6-phosphate(2-) in the cytosol. N-acetylmannosamine 6-phosphate epimerase (EC 5.1.3.9), encoded by 500640.5.peg.3897 or 500640.5.peg.4183.
- N-acetylneuraminate => N-acetyl-D-mannosamine + pyruvate in the cytosol. N-Acetylneuraminate lyase (EC 4.1.3.3), encoded by 500640.5.peg.3899.
- N-acetyl-D-mannosamine + ATP => N-acetyl-D-mannosamine 6-phosphate(2-) + ADP + H+ in the cytosol. N-Acetyl-D-Mannosamine Kinase (EC 2.7.1.60), encoded by 500640.5.peg.3896.
- H2O + UDP-N-acetyl-alpha-D-glucosamine(2-) <=> N-acetyl-D-mannosamine + H+ + UDP in the cytosol. UDP-N-acetyl-D-glucosamine 2-epimerase (Hydrolysis) (EC 3.2.1.183, 5.1.3.14, 5.1.3.7), encoded by 500640.5.peg.4521.
- ATP + D-Glucosamine => ADP + D-Glucosamine 6-phosphate + H+ in the cytosol. Hexokinase (D-Glucosamine:ATP) (EC 2.7.1.1, 2.7.1.8), no gene assigned.
- N-Acetyl-D-glucosamine 1-phosphate + H+ + UTP => Diphosphate + UDP-N-acetyl-alpha-D-glucosamine(2-) in the cytosol. UDP-N-Acetylglucosamine Diphosphorylase (EC 2.7.7.23), encoded by 500640.5.peg.28.
- UDP-N-acetyl-alpha-D-glucosamine(2-) <=> UDP-N-acetyl-D-mannosamine in the cytosol. UDP-N-acetylglucosamine 2-epimerase (EC 5.1.3.14), encoded by 500640.5.peg.4521.
- UDP-N-acetyl-alpha-D-glucosamine(2-) <=> UDP-N-acetyl-D-galactosamine(2-) in the cytosol. UDP-N-Acetylglucosamine 4-Epimerase (EC 5.1.3.2, 5.1.3.7), encoded by 500640.5.peg.3259 or 500640.5.peg.3259 or 500640.5.peg.4007.
- (R)-3-Hydroxytetradecanoyl-[acyl-carrier protein] + UDP-N-acetyl-alpha-D-glucosamine(2-) <=> acyl carrier protein + UDP-3-O-(3-hydroxytetradecanoyl)-N-acetylglucosamine in the cytosol. UDP-N-acetylglucosamine acyltransferase (EC 2.3.1.129), encoded by 500640.5.peg.981.
- Phosphoenolpyruvate + UDP-N-acetyl-alpha-D-glucosamine(2-) <=> phosphate + UDP-N-acetyl-3-O-(1-carboxyvinyl)-D-glucosamine in the cytosol. UDP-N-acetylglucosamine 1-carboxyvinyltransferase (EC 2.5.1.7), encoded by 500640.5.peg.3861.